gapfilled_cpd00010_c0 (C-CoMP-STC/GEM-mit1002): Biotin metabolism
Organism: an organism or community that the file does not name
7 reactions and 5 genes.
The model file names no subsystems; reactions are grouped by the subsystem or pathway that their identifiers have in BiGG, VMH, KEGG or MetaCyc, so a group may be only a fragment of its pathway.

1. Biotin:CoA ligase (AMP-forming), EC 6.2.1.11, 6.3.4.10, 6.3.4.11
   ATP + BIOT => PPi + Biotinyl-5-AMP  (cytosol)
   Genes: 3423

2. Biotinyl-5'-AMP:apo-[carboxylase] ligase (AMP-forming), EC 6.3.4.10, 6.3.4.11, 6.3.4.15
   Biotinyl-5-AMP + Apo-[carboxylase] <=> AMP + H+ + Holo-[carboxylase]  (cytosol)
   Genes: 3423

3. 6-Carboxyhexanoyl-CoA:L-alanine C-carboxyhexanoyltransferase (decarboxylating), EC 2.3.1.47
   L-Alanine + H+ + Pimeloyl-CoA => CoA + CO2 + 8-Amino-7-oxononanoate  (cytosol)
   Genes: 1336

4. S-Adenosyl-L-methionine:8-amino-7-oxononanoate aminotransferase, EC 2.6.1.62
   S-Adenosyl-L-methionine + 8-Amino-7-oxononanoate <=> 7-8-Diaminononanoate + S-Adenosyl-4-methylthio-2-oxobutanoate  (cytosol)
   Genes: 1334

5. 7,8-Diaminononanoate:carbon-dioxide cyclo-ligase, EC 6.3.3.3
   ATP + CO2 + 7-8-Diaminononanoate => ADP + Phosphate + 3 H+ + Dethiobiotin  (cytosol)
   Genes: 1338

6. pimelyl-[acyl-carrier protein] methyl ester hydrolase, EC 3.1.1.85
   H2O + O-[S-(6-methoxycarbonylhexanoyl)pantetheine-4'-phosphoryl]-L-serine(1-) residue <=> Methanol + 7-Hydroxy-7-oxoheptanoyl-[acyl-carrier protein]  (cytosol)
   Genes: 3895

7. RXN-11484, EC 2.3.1.47
   L-Alanine + H+ + 7-Hydroxy-7-oxoheptanoyl-[acyl-carrier protein] => CO2 + 8-Amino-7-oxononanoate + ACP  (cytosol)
   Genes: 1336

Genes: 3423, 1334, 1338, 1336, 3895